AGORA2 Pseudomonas aeruginosa DK2: Peptide metabolism
Organism: Pseudomonas aeruginosa DK2
19 reactions and 8 genes.
Reactions are grouped by the subsystem they have in other AGORA2 strains.

1. alpha-amino acid:NAD+ oxidoreductase (deaminating)
   alpha-Amino acid + H2O + NAD+ <=> 2-Oxocarboxylate + NADH + Ammonium  (cytoplasm)
   Genes: WP_003091859.1 or PADK2_RS07235

2. Hydrolysis of L-alanyl-L-aspartate, EC 3.4.11.23
   L-alanyl-L-aspartate + H2O <=> L-alanine + L-aspartate  (cytoplasm)
   Genes: PADK2_RS10840 or WP_003090688.1 or PADK2_RS07725 or PADK2_RS06120 or PADK2_RS05230 or PADK2_RS09010

3. Hydrolysis of L-alanyl-L-glutamine, EC 3.4.11.23
   L-alanyl-L-glutamine + H2O <=> L-alanine + L-glutamine  (cytoplasm)
   Genes: WP_003090688.1 or PADK2_RS10840 or PADK2_RS06120 or PADK2_RS07725 or PADK2_RS05230 or PADK2_RS09010

4. Hydrolysis of L-alanyl-L-glutamate, EC 3.4.11.23
   L-alanyl-L-glutamate + H2O <=> L-alanine + L-glutamate  (cytoplasm)
   Genes: PADK2_RS06120 or PADK2_RS07725 or PADK2_RS10840 or WP_003090688.1 or PADK2_RS05230 or PADK2_RS09010

5. Hydrolysis of L-alanylglycine, EC 3.4.11.23
   L-alanylglycine + H2O <=> L-alanine + Glycine  (cytoplasm)
   Genes: PADK2_RS06120 or PADK2_RS07725 or WP_003090688.1 or PADK2_RS10840 or PADK2_RS05230 or PADK2_RS09010

6. Hydrolysis of L-alanyl-L-histidine, EC 3.4.11.23
   L-alanyl-L-histidine + H2O <=> L-alanine + L-histidine  (cytoplasm)
   Genes: PADK2_RS07725 or PADK2_RS06120 or PADK2_RS10840 or WP_003090688.1 or PADK2_RS05230 or PADK2_RS09010

7. Hydrolysis of L-alanyl-L-leucine, EC 3.4.11.23
   L-alanyl-L-leucine + H2O <=> L-alanine + L-leucine  (cytoplasm)
   Genes: WP_003090688.1 or PADK2_RS10840 or PADK2_RS07725 or PADK2_RS06120 or PADK2_RS05230 or PADK2_RS09010

8. Hydrolysis of L-alanyl-L-threonine, EC 3.4.11.23
   L-alanyl-L-threonine + H2O <=> L-alanine + L-threonine  (cytoplasm)
   Genes: WP_003090688.1 or PADK2_RS10840 or PADK2_RS07725 or PADK2_RS06120 or PADK2_RS05230 or PADK2_RS09010

9. Hydrolysis of L-methionyl-L-alanine, EC 3.4.11.23
   H2O + L-methionyl-L-alanine <=> L-alanine + L-methionine  (cytoplasm)
   Genes: PADK2_RS07725 or PADK2_RS06120 or PADK2_RS10840 or WP_003090688.1 or PADK2_RS05230 or PADK2_RS09010

10. Hydrolysis of Glycyl-L-methionine, EC 3.4.11.23
   Glycyl-L-methionine + H2O <=> Glycine + L-methionine  (cytoplasm)
   Genes: PADK2_RS07725 or PADK2_RS06120 or PADK2_RS10840 or WP_003090688.1 or PADK2_RS05230 or PADK2_RS09010

11. Hydrolysis of Glycyl-L-asparagine, EC 3.4.11.23
   Glycyl-L-asparagine + H2O <=> L-asparagine + Glycine  (cytoplasm)
   Genes: PADK2_RS07725 or PADK2_RS06120 or WP_003090688.1 or PADK2_RS10840 or PADK2_RS05230 or PADK2_RS09010

12. Hydrolysis of Glycyl-L-aspartate, EC 3.4.11.23
   Glycyl-L-aspartate + H2O <=> L-aspartate + Glycine  (cytoplasm)
   Genes: PADK2_RS06120 or PADK2_RS07725 or PADK2_RS10840 or WP_003090688.1 or PADK2_RS05230 or PADK2_RS09010

13. Hydrolysis of Glycyl-L-glutamine, EC 3.4.11.23
   Glycyl-L-glutamine + H2O <=> L-glutamine + Glycine  (cytoplasm)
   Genes: WP_003090688.1 or PADK2_RS10840 or PADK2_RS06120 or PADK2_RS07725 or PADK2_RS05230 or PADK2_RS09010

14. Hydrolysis of Glycyl-L-glutamate, EC 3.4.11.23
   Glycyl-L-glutamate + H2O <=> L-glutamate + Glycine  (cytoplasm)
   Genes: PADK2_RS06120 or PADK2_RS07725 or WP_003090688.1 or PADK2_RS10840 or PADK2_RS05230 or PADK2_RS09010

15. Hydrolysis of Glycylleucine, EC 3.4.11.2
   Glycylleucine + H2O <=> Glycine + L-leucine  (cytoplasm)
   Genes: WP_003090688.1 or PADK2_RS10840 or PADK2_RS06120 or PADK2_RS07725 or PADK2_RS05230 or PADK2_RS09010

16. Hydrolysis of Glycylphenylalanine, EC 3.4.11.2
   Glycylphenylalanine + H2O <=> Glycine + L-phenylalanine  (cytoplasm)
   Genes: WP_003090688.1 or PADK2_RS10840 or PADK2_RS07725 or PADK2_RS06120 or PADK2_RS05230 or PADK2_RS09010

17. Hydrolysis of Prolylglycine, EC 3.4.13.18
   Glycylproline + H2O <=> Glycine + L-proline  (cytoplasm)
   Genes: PADK2_RS10840 or WP_003090688.1 or PADK2_RS06120 or PADK2_RS07725 or PADK2_RS05230 or PADK2_RS09010

18. Hydrolysis of Glycyl-L-tyrosine, EC 3.4.11.23
   Glycyl-L-tyrosine + H2O <=> Glycine + L-tyrosine  (cytoplasm)
   Genes: WP_003090688.1 or PADK2_RS10840 or PADK2_RS06120 or PADK2_RS07725 or PADK2_RS05230 or PADK2_RS09010

19. Gly-Cys aminopeptidase
   Gly-Cys + H2O => L-cysteine + Glycine  (cytoplasm)
   Genes: WP_003090688.1 or PADK2_RS10840 or PADK2_RS07725 or PADK2_RS06120 or PADK2_RS05230 or PADK2_RS09010

Genes: WP_003091859.1, PADK2_RS07235, PADK2_RS10840, WP_003090688.1, PADK2_RS07725, PADK2_RS06120, PADK2_RS05230, PADK2_RS09010